# Cardiolipin Biosynthesis CL(10:0/15:0/i-16:0/i-17:0) (SMP0178046)

Organism: Homo sapiens
Category: Metabolite Pathway / Metabolic

## Summary
Cardiolipin (CL) is an important component of the inner mitochondrial membrane where it constitutes about 20% of the total lipid composition. It is essential for the optimal function of numerous enzymes that are involved in mitochondrial energy metabolism (Wikipedia). Cardiolipin biosynthesis occurs mainly in the mitochondria, but there also exists an alternative synthesis route for CDP-diacylglycerol that takes place in the endoplasmic reticulum. This second route may supplement this pathway. All membrane-localized enzymes are coloured dark green in the image. First, dihydroxyacetone phosphate (or glycerone phosphate) from glycolysis is used by the cytosolic enzyme glycerol-3-phosphate dehydrogenase [NAD(+)] to synthesize sn-glycerol 3-phosphate. Second, the mitochondrial outer membrane enzyme glycerol-3-phosphate acyltransferase esterifies an acyl-group to the sn-1 position of sn-glycerol 3-phosphate to form 1-acyl-sn-glycerol 3-phosphate (lysophosphatidic acid or LPA). Third, the enzyme 1-acyl-sn-glycerol-3-phosphate acyltransferase converts LPA into phosphatidic acid (PA or 1,2-diacyl-sn-glycerol 3-phosphate) by esterifying an acyl-group to the sn-2 position of the glycerol backbone. PA is then transferred to the inner mitochondrial membrane to continue cardiolipin synthesis. Fourth, magnesium-dependent phosphatidate cytidylyltransferase catalyzes the conversion of PA into CDP-diacylglycerol. Fifth, CDP-diacylglycerol--glycerol-3-phosphate 3-phosphatidyltransferase synthesizes phosphatidylglycerophosphate (PGP). Sixth, phosphatidylglycerophosphatase and protein-tyrosine phosphatase dephosphorylates PGP to form phosphatidylglycerol (PG). Last, cardiolipin synthase catalyzes the synthesis of cardiolipin by transferring a phosphatidyl group from a second CDP-diacylglycerol to PG. It requires a divalent metal cation cofactor.

## Reactions among these elements
1. Dihydroxyacetone phosphate + NADH => Glycerol 3-phosphate + NAD; catalyst: Glycerol-3-phosphate dehydrogenase [NAD(+)], cytoplasmic (GPD1)
2. Decanoyl-CoA + Glycerol 3-phosphate => Coenzyme A + LysoPA(10:0/0:0); catalyst: Glycerol-3-phosphate acyltransferase (GPAM), glycerol-3-phosphate acyltransferase
3. LysoPA(10:0/0:0) + Pentadecanoyl-CoA => Coenzyme A + PA(10:0/15:0); catalyst: 1-Acyl-sn-glycerol-3-phosphate acyltransferase epsilon

## Proteins
Glycerol-3-phosphate dehydrogenase [NAD(+)], cytoplasmic (GPD1, P21695); 1-Acyl-sn-glycerol-3-phosphate acyltransferase epsilon (AGPAT5, Q9NUQ2); Phosphatidate cytidylyltransferase 2 (CDS2, O95674); CDP-diacylglycerol--glycerol-3-phosphate 3-phosphatidyltransferase, mitochondrial (PGS1, Q32NB8); Phosphatidylglycerophosphatase and protein-tyrosine phosphatase 1 (PTPMT1, Q8WUK0); Cardiolipin synthase (CRLS1, Q9UJA2); Glycerol-3-phosphate acyltransferase

## Genes in the diagram
GPAM

## Metabolites
CDP-DG(10:0/15:0); CDP-DG(i-16:0/i-17:0); Coenzyme A; Cytidine monophosphate; Cytidine triphosphate; Decanoyl-CoA; Dihydroxyacetone phosphate; Glycerol 3-phosphate; Hydrogen Ion; LysoPA(10:0/0:0); NAD; NADH; PA(10:0/15:0); Pentadecanoyl-CoA; PG(16:0/16:0); PGP(10:0/15:0); Phosphate; Pyrophosphate; Water

## References
PMID 16678169, PMID 21173190, PMID 22409430, PMID 16460752, PMID 24549054, PMID 7772607, PMID 14702039, PMID 17974005